Pathway: Polyketide sugar unit biosynthesis - Francisella tularensis subsp. tularensis SCHU S4 NR-28534
KEGG pathway ftq00523
Organism: Francisella tularensis subsp. tularensis SCHU S4 NR-28534 (Prokaryotes > Bacteria > other Gammaproteobacteria > Francisella)
Genes are placed on KEGG's reference pathway by orthology. The organism may not use every step.
Class: Metabolism > Metabolism of terpenoids and polyketides

dTDP-L-Rha biosynthesis, Glc-1P => dTDP-L-Rha (module M00793, partly present):
1) D-Glucose 1-phosphate => dTDP-glucose. dTTP + D-Glucose 1-phosphate <=> Diphosphate + dTDP-glucose (R02328, EC 2.7.7.24). Catalysed by glucose-1-phosphate thymidylyltransferase: rfbA (RO31_1706).
2) dTDP-glucose => dTDP-4-oxo-6-deoxy-D-glucose. dTDP-glucose <=> dTDP-4-oxo-6-deoxy-D-glucose + H2O (R06513, EC 4.2.1.46). Catalysed by dTDP-glucose 4,6-dehydratase: rfbB (RO31_1703).
3) dTDP-4-oxo-6-deoxy-D-glucose => dTDP-4-dehydro-beta-L-rhamnose. Reaction R06514. No gene is listed for this step.
4) dTDP-4-dehydro-beta-L-rhamnose => dTDP-L-rhamnose. Reaction R02777. No gene is listed for this step.
